One subsystem of Alcanivorax-pacificus (paromita98/RECONSTRUCTION-OF-GENOME-SCALE-METABOLIC-MODEL), a genome-scale metabolic model of Isoalcanivorax pacificus: 58 reactions and 19 genes.

- NAD + L-Malate ⇌ H+ + NADH + Oxaloacetate in the cytosol. (S)-malate:NAD+ oxidoreductase (EC 1.1.1.37), encoded by NZ_CP004387_1_1940457_1939480.
- L-Malate ⇌ H2O + Fumarate in the cytosol. (S)-malate hydro-lyase (fumarate-forming) (EC 4.2.1.2), encoded by NZ_CP004387_1_4141861_4140509.
- Fumarate + Menaquinol 8 → Succinate + Menaquinone 8 in the cytosol. fumarate reductase (EC 1.3.5.1), encoded by NZ_CP004387_1_1780771_1782543 or NZ_CP004387_1_1782562_1783269.
- ATP + CoA + Succinate ⇌ Phosphate + ADP + Succinyl-CoA in the cytosol. Succinate:CoA ligase (ADP-forming) (EC 6.2.1.5), encoded by NZ_CP004387_1_1789479_1790621 and NZ_CP004387_1_1790645_1791502.
- Fumarate [cytosol] + mql7 [extracellular space] ⇌ Succinate [cytosol] + Menaquinone 7 [extracellular space]. succinate dehydrogenase (menaquinol 7:0 proton) (EC 1.3.5.1), encoded by NZ_CP004387_1_1780771_1782543 or NZ_CP004387_1_1782562_1783269.
- Fumarate + 2-Demethylmenaquinol 8 → Succinate + 2-Demethylmenaquinone 8 in the cytosol. fumarate reductase (EC 1.3.5.1), encoded by NZ_CP004387_1_1780771_1782543 or NZ_CP004387_1_1782562_1783269.
- Fumarate + Menaquinol6 → Succinate + Menaquinone6 in the cytosol. fumarate reductase (EC 1.3.5.1, 1.3.5.4), encoded by NZ_CP004387_1_1780771_1782543 or NZ_CP004387_1_1782562_1783269.
- Fumarate [cytosol] + methymenaquinol 7 [extracellular space] → Succinate [cytosol] + methylmenaquinone 7 [extracellular space]. succinate dehydrogenase (methylmenaquinol 7: 0proton) (EC 1.3.5.1), encoded by NZ_CP004387_1_1780771_1782543 or NZ_CP004387_1_1782562_1783269.
- NAD + (S)-3-Hydroxybutyryl-CoA ⇌ H+ + NADH + Acetoacetyl-CoA in the cytosol. (S)-3-Hydroxybutanoyl-CoA:NAD+ oxidoreductase (EC 1.1.1.35), encoded by NZ_CP004387_1_2463094_2461097 or NZ_CP004387_1_2848754_2850901.
- 2 Acetyl-CoA ⇌ CoA + Acetoacetyl-CoA in the cytosol. Acetyl-CoA:acetyl-CoA C-acetyltransferase (EC 2.3.1.16, 2.3.1.9), encoded by NZ_CP004387_1_1227813_1226635 or NZ_CP004387_1_124381_123227 or NZ_CP004387_1_2464386_2463169 or NZ_CP004387_1_2850928_2852100 or NZ_CP004387_1_2972515_2971325.
- H+ + ATP + CoA + Itaconate ⇌ Phosphate + ADP + Itaconyl-CoA in the cytosol. Itaconate:CoA ligase (ADP-forming) (EC 6.2.1.5), encoded by NZ_CP004387_1_1789479_1790621 and NZ_CP004387_1_1790645_1791502.
- 3-Hydroxypropanoyl-CoA ⇌ H2O + Acrylyl-CoA in the cytosol. 3-Hydroxypropionyl-CoA hydro-lyase (EC 4.2.1.17), encoded by NZ_CP004387_1_2463094_2461097 or NZ_CP004387_1_2848754_2850901.
- 3-Hydroxyisovaleryl-CoA ⇌ H2O + H+ + Dimethylacryloyl-CoA in the cytosol. 3-Hydroxyisopentyl-CoA hydro-lyase (EC 4.2.1.17), encoded by NZ_CP004387_1_2463094_2461097 or NZ_CP004387_1_2848754_2850901.
- (S)-3-Hydroxydodecanoyl-CoA ⇌ H2O + (2E)-Dodecenoyl-CoA in the cytosol. (S)-3-Hydroxydodecanoyl-CoA hydro-lyase (EC 4.2.1.17), encoded by NZ_CP004387_1_2463094_2461097 or NZ_CP004387_1_2848754_2850901.
- 2-methyl-3-hydroxy-butyryl-CoA ⇌ H2O + Tiglyl-CoA in the cytosol. (2S,3S)-3-Hydroxy-2-methylbutanoyl-CoA hydro-liase (EC 4.2.1.17), encoded by NZ_CP004387_1_2463094_2461097 or NZ_CP004387_1_2848754_2850901.
- H2O + H+ + Tiglyl-CoA ⇌ 3-Hydroxy-2-methyl-butyryl-CoA in the cytosol. Enoyl-CoA-hydratase-1 (EC 4.2.1.17), encoded by NZ_CP004387_1_2463094_2461097 or NZ_CP004387_1_2848754_2850901.
- H2O + Methacrylyl-CoA ⇌ (S)-3-Hydroxyisobutyryl-CoA in the cytosol. (S)-3-Hydroxyisobutyryl-CoA hydro-lyase (EC 4.2.1.17), encoded by NZ_CP004387_1_2463094_2461097 or NZ_CP004387_1_2848754_2850901.
- NAD + (S)-3-Hydroxyhexadecanoyl-CoA ⇌ H+ + NADH + 3-Oxopalmitoyl-CoA in the cytosol. (S)-3-Hydroxyhexadecanoyl-CoA:NAD+ oxidoreductase (EC 1.1.1.35), encoded by NZ_CP004387_1_2463094_2461097 or NZ_CP004387_1_2848754_2850901.
- (S)-3-Hydroxyhexadecanoyl-CoA ⇌ H2O + (2E)-Hexadecenoyl-CoA in the cytosol. (S)-3-Hydroxyhexadecanoyl-CoA hydro-lyase (EC 4.2.1.17), encoded by NZ_CP004387_1_2463094_2461097 or NZ_CP004387_1_2848754_2850901.
- NAD + (S)-3-Hydroxydodecanoyl-CoA ⇌ H+ + NADH + 3-Oxododecanoyl-CoA in the cytosol. (S)-3-Hydroxydodecanoyl-CoA:NAD+ oxidoreductase (EC 1.1.1.35), encoded by NZ_CP004387_1_2463094_2461097 or NZ_CP004387_1_2848754_2850901.
- NAD + (S)-Hydroxydecanoyl-CoA ⇌ H+ + NADH + 3-Oxodecanoyl-CoA in the cytosol. (S)-Hydroxydecanoyl-CoA:NAD+ oxidoreductase (EC 1.1.1.35), encoded by NZ_CP004387_1_2463094_2461097 or NZ_CP004387_1_2848754_2850901.
- (S)-Hydroxydecanoyl-CoA ⇌ H2O + (2E)-Decenoyl-CoA in the cytosol. (S)-Hydroxydecanoyl-CoA hydro-lyase (EC 4.2.1.17), encoded by NZ_CP004387_1_2463094_2461097 or NZ_CP004387_1_2848754_2850901.
- NAD + (S)-Hydroxyoctanoyl-CoA ⇌ H+ + NADH + 3-Oxooctanoyl-CoA in the cytosol. (S)-Hydroxyoctanoyl-CoA:NAD+ oxidoreductase (EC 1.1.1.35), encoded by NZ_CP004387_1_2463094_2461097 or NZ_CP004387_1_2848754_2850901.
- (S)-Hydroxyoctanoyl-CoA ⇌ H2O + (2E)-Octenoyl-CoA in the cytosol. (S)-Hydroxyoctanoyl-CoA hydro-lyase (EC 4.2.1.17), encoded by NZ_CP004387_1_2463094_2461097 or NZ_CP004387_1_2848754_2850901.
- NAD + (S)-Hydroxyhexanoyl-CoA ⇌ H+ + NADH + 3-Oxohexanoyl-CoA in the cytosol. (S)-Hydroxyhexanoyl-CoA:NAD+ oxidoreductase (EC 1.1.1.35), encoded by NZ_CP004387_1_2463094_2461097 or NZ_CP004387_1_2848754_2850901.
- Acetyl-CoA + Butyryl-CoA ⇌ CoA + 3-Oxohexanoyl-CoA in the cytosol. butanoyl-CoA:acetyl-CoA C-butanoyltransferase (EC 2.3.1.16), no gene assigned.
- (S)-Hydroxyhexanoyl-CoA ⇌ H2O + (2E)-Hexenoyl-CoA in the cytosol. (S)-Hydroxyhexanoyl-CoA hydro-lyase (EC 4.2.1.17), encoded by NZ_CP004387_1_2463094_2461097 or NZ_CP004387_1_2848754_2850901.
- NAD + 3alpha,7alpha,24-Trihydroxy-5beta-cholestanoyl-CoA ⇌ H+ + NADH + 3alpha,7alpha-Dihydroxy-5beta-24-oxocholestanoyl-CoA in the cytosol. 3alpha,7alpha,24-trihydroxy-5beta-cholestanoyl-CoA:NAD+ oxidoreductase (EC 1.1.1.35), encoded by NZ_CP004387_1_2463094_2461097 or NZ_CP004387_1_2848754_2850901.
- NAD + 3alpha,7alpha,12alpha,24-Tetrahydroxy-5beta-cholestanoyl-CoA ⇌ H+ + NADH + 3alpha,7alpha,12alpha-Trihydroxy-5beta-24-oxocholestanoyl-CoA in the cytosol. 3alpha,7alpha,12alpha,24-tetrahydroxy-5beta-cholestanoyl-CoA:NAD+ oxidoreductase (EC 1.1.1.35), encoded by NZ_CP004387_1_2463094_2461097 or NZ_CP004387_1_2848754_2850901.
- NAD + (24R,25R)-3alpha,7alpha,12alpha,24-Tetrahydroxy-5beta-cholestan-26- oyl-CoA ⇌ H+ + NADH + 3alpha,7alpha,12alpha-Trihydroxy-5beta-24-oxocholestanoyl-CoA in the cytosol. 3alpha,7alpha,12alpha,24-tetrahydroxy-5beta-cholestanoyl-CoA:NAD+ oxidoreductase (EC 1.1.1.35), encoded by NZ_CP004387_1_2463094_2461097 or NZ_CP004387_1_2848754_2850901.
- NAD + (Hydroxymethylphenyl)succinyl-CoA ⇌ H+ + NADH + Benzoylsuccinyl-CoA in the cytosol. (3S)-3-Hydroxyacyl-CoA:NAD+ oxidoreductase (EC 1.1.1.35), encoded by NZ_CP004387_1_2463094_2461097 or NZ_CP004387_1_2848754_2850901.
- H2O + cis-2-Methyl-5-isopropylhexa-2,5-dienoyl-CoA ⇌ 3-Hydroxy-2,6-dimethyl-5-methylene-heptanoyl-CoA in the cytosol. cis-2-Methyl-5-isopropylhexa-2,5-dienoyl-CoA hydro-lyase (EC 4.2.1.17), encoded by NZ_CP004387_1_2463094_2461097 or NZ_CP004387_1_2848754_2850901.
- H2O + trans-2-Methyl-5-isopropylhexa-2,5-dienoyl-CoA ⇌ 3-Hydroxy-2,6-dimethyl-5-methylene-heptanoyl-CoA in the cytosol. trans-2-Methyl-5-isopropylhexa-2,5-dienoyl-CoA hydro-lyase (EC 4.2.1.17), encoded by NZ_CP004387_1_2463094_2461097 or NZ_CP004387_1_2848754_2850901.
- H+ + NADH + 3-Oxoadipyl-CoA → NAD + (3S)-3-Hydroxyadipyl-CoA in the cytosol. (S)-3-hydroxyacyl-CoA:NAD+ oxidoreductase (EC 1.1.1.35), encoded by NZ_CP004387_1_2463094_2461097 or NZ_CP004387_1_2848754_2850901.
- H2O + 5-Carboxy-2-pentenoyl-CoA ⇌ H+ + (3S)-3-Hydroxyadipyl-CoA in the cytosol. (3S)-3-hydroxyacyl-CoA hydro-lyase (EC 4.2.1.17), encoded by NZ_CP004387_1_2463094_2461097 or NZ_CP004387_1_2848754_2850901.
- NAD + (S)-3-Hydroxyacyl-CoA ⇌ H+ + NADH + 3-Oxoacyl-CoA in the cytosol. (3S)-3-Hydroxyacyl-CoA:NAD+ oxidoreductase (EC 1.1.1.35), encoded by NZ_CP004387_1_2463094_2461097 or NZ_CP004387_1_2848754_2850901.
- (S)-3-Hydroxyacyl-CoA ⇌ H2O + trans-2-Enoyl-CoA in the cytosol. (3S)-3-Hydroxyacyl-CoA hydro-lyase (EC 4.2.1.17), encoded by NZ_CP004387_1_2463094_2461097 or NZ_CP004387_1_2848754_2850901.
- (R)-3-Hydroxyacyl-CoA ⇌ H2O + cis-2,3-Dehydroacyl-CoA in the cytosol. (3R)-3-Hydroxyacyl-CoA hydro-lyase (EC 4.2.1.17), encoded by NZ_CP004387_1_2463094_2461097 or NZ_CP004387_1_2848754_2850901.
- H+ + NADH + 3-Oxotetradecanoyl-CoA → NAD + (S)-3-Hydroxytetradecanoyl-CoA in the cytosol. (S)-3-Hydroxytetradecanoyl-CoA:NAD+ oxidoreductase (EC 1.1.1.35), encoded by NZ_CP004387_1_2463094_2461097 or NZ_CP004387_1_2848754_2850901.
- (S)-3-Hydroxytetradecanoyl-CoA ⇌ H2O + (2E)-Tetradecenoyl-CoA in the cytosol. (S)-3-Hydroxytetradecanoyl-CoA hydro-lyase (EC 4.2.1.17), encoded by NZ_CP004387_1_2463094_2461097 or NZ_CP004387_1_2848754_2850901.
- 3-Hydroxy-OPC8-CoA ⇌ H2O + trans-2-Enoyl-OPC8-CoA in the cytosol. rxn07679 (EC 4.2.1.17), encoded by NZ_CP004387_1_2463094_2461097 or NZ_CP004387_1_2848754_2850901.
- NAD + 3-Hydroxy-OPC8-CoA ⇌ H+ + NADH + 3-Oxo-OPC8-CoA in the cytosol. rxn07680 (EC 1.1.1.35), encoded by NZ_CP004387_1_2463094_2461097 or NZ_CP004387_1_2848754_2850901.
- 3-Hydroxy-OPC6-CoA ⇌ H2O + trans-2-Enoyl-OPC6-CoA in the cytosol. rxn07683 (EC 4.2.1.17), encoded by NZ_CP004387_1_2463094_2461097 or NZ_CP004387_1_2848754_2850901.
- NAD + 3-Hydroxy-OPC6-CoA ⇌ H+ + NADH + 3-Oxo-OPC6-CoA in the cytosol. rxn07684 (EC 1.1.1.35), encoded by NZ_CP004387_1_2463094_2461097 or NZ_CP004387_1_2848754_2850901.
- 3-Hydroxy-OPC4-CoA ⇌ H2O + trans-2-Enoyl-OPC4-CoA in the cytosol. rxn07687 (EC 4.2.1.17), encoded by NZ_CP004387_1_2463094_2461097 or NZ_CP004387_1_2848754_2850901.
- NAD + 3-Hydroxy-OPC4-CoA ⇌ H+ + NADH + 3-Oxo-OPC4-CoA in the cytosol. rxn07688 (EC 1.1.1.35), encoded by NZ_CP004387_1_2463094_2461097 or NZ_CP004387_1_2848754_2850901.
- H2O + (2E)-5-Methylhexa-2,4-dienoyl-CoA ⇌ 3-Hydroxy-5-methylhex-4-enoyl-CoA in the cytosol. 3-hydroxy-5-methylhex-4-enoyl-CoA hydro-lyase (EC 4.2.1.17), encoded by NZ_CP004387_1_2463094_2461097 or NZ_CP004387_1_2848754_2850901.
- NAD + 3-Hydroxy-5-methylhex-4-enoyl-CoA ⇌ H+ + NADH + 5-Methyl-3-oxo-4-hexenoyl-CoA in the cytosol. 3-hydroxy-5-methylhex-4-enoyl-CoA:NAD+ oxidoreductase (EC 1.1.1.35), encoded by NZ_CP004387_1_2463094_2461097 or NZ_CP004387_1_2848754_2850901.
- (S)-3-Hydroxyoctadecanoyl-CoA ⇌ H2O + (2E)-Octadecenoyl-CoA in the cytosol. 3-hydroxyacyl-CoA dehydratase (3-hydroxyoctadecanoyl-CoA) (EC 4.2.1.17), encoded by NZ_CP004387_1_2463094_2461097 or NZ_CP004387_1_2848754_2850901.
- NAD + (S)-3-Hydroxyoctadecanoyl-CoA → H+ + NADH + 3-Oxostearoyl-CoA in the cytosol. 3-hydroxyacyl-CoA dehydrogenase (3-oxooctadecanoyl-CoA) (EC 1.1.1.35), encoded by NZ_CP004387_1_2463094_2461097 or NZ_CP004387_1_2848754_2850901.
- H2O + H+ + Methacrylyl-CoA ⇌ 3-Hydroxyisobutyryl-CoA in the cytosol. Enoyl-CoA hydratase (EC 4.2.1.17), encoded by NZ_CP004387_1_2463094_2461097 or NZ_CP004387_1_2848754_2850901.
- NAD + (2R)-3-hydroxy-2-methylpropanoate ⇌ H+ + NADH + (2S)-2-methyl-3-oxopropanoate in the cytosol. 3-Hydroxy-2-methylpropanoate:NAD+ oxidoreductase (EC 1.1.1.35), encoded by NZ_CP004387_1_2463094_2461097 or NZ_CP004387_1_2848754_2850901 or NZ_CP004387_1_2837937_2837059.
- ATP + CoA + 4-Hydroxybutanoate → PPi + H+ + AMP + 4-Hydroxybutyryl-CoA in the cytosol. 4-hydroxybutyrate:CoA ligase (AMP-forming) (EC 6.2.1.40), encoded by NZ_CP004387_1_1498121_1499629 or NZ_CP004387_1_2578865_2577330 or NZ_CP004387_1_4140380_4138749.
- H2O + Pyruvate + ATP → Phosphate + 3 H+ + AMP + Phosphoenolpyruvate in the cytosol. ATP:pyruvate,water phosphotransferase (EC 2.7.9.2), encoded by NZ_CP004387_1_2110582_2108222.
- H2O + CO2 + Phosphoenolpyruvate → Phosphate + H+ + Oxaloacetate in the cytosol. phosphate:oxaloacetate carboxy-lyase (adding phosphate;phosphoenolpyruvate-forming) (EC 4.1.1.31), encoded by NZ_CP004387_1_1293260_1295914.
- H+ + CO2 + Acetyl-CoA + 2 Reducedferredoxin ⇌ Pyruvate + CoA + 2 Oxidizedferredoxin in the cytosol. pyruvate ferredoxin oxidoreductase (EC 1.2.7.1, 1.2.7.2), no gene assigned.
- 2 H+ + Pyruvate + CoA + FMN → CO2 + Acetyl-CoA + FMNH2 in the cytosol. PDH2 (EC 1.2.7.1, 1.2.7.2), no gene assigned.
- CoA + 2-Oxobutyrate + 2 Oxidizedferredoxin → H+ + CO2 + Propionyl-CoA + 2 Reducedferredoxin in the cytosol. 2-oxobutanoate:ferredoxin 2-oxidoreductase (CoA-propionylating) (EC 1.2.7.1, 1.2.7.2), no gene assigned.

Genes: NZ_CP004387_1_2110582_2108222, NZ_CP004387_1_1227813_1226635, NZ_CP004387_1_124381_123227, NZ_CP004387_1_2464386_2463169, NZ_CP004387_1_2850928_2852100, NZ_CP004387_1_2972515_2971325, NZ_CP004387_1_1940457_1939480, NZ_CP004387_1_1293260_1295914, NZ_CP004387_1_1789479_1790621, NZ_CP004387_1_1790645_1791502, NZ_CP004387_1_4141861_4140509, NZ_CP004387_1_2463094_2461097, NZ_CP004387_1_2848754_2850901, NZ_CP004387_1_1780771_1782543, NZ_CP004387_1_1782562_1783269, NZ_CP004387_1_2837937_2837059, NZ_CP004387_1_1498121_1499629, NZ_CP004387_1_2578865_2577330, NZ_CP004387_1_4140380_4138749

Subsystem: CARBOX-HYDROX-BUT-CYC